KBase model GCF_000953695.1: Streptomycin biosynthesis
Organism: Aliivibrio wodanis
5 reactions and 5 genes.
The model file names no subsystems; reactions are grouped by the subsystem or pathway that their identifiers have in BiGG, VMH, KEGG or MetaCyc, so a group may be only a fragment of its pathway.

reaction | equation | compartment | EC | gene rule | PMID
rxn01675_c0: dTTP:alpha-D-glucose-1-phosphate thymidylyltransferase | Glucose-1-phosphate + TTP <=> PPi + dTDPglucose | cytosol | 2.7.7.24 | rfbA [AWOD_RS00980] | -
rxn01997_c0: dTDPglucose 4,6-hydro-lyase | dTDPglucose => H2O + dTDP-4-oxo-6-deoxy-D-glucose | cytosol | 4.2.1.46 | rfbB [AWOD_RS01005] | -
rxn02000_c0: dTDP-4-dehydro-6-deoxy-D-glucose 3,5-epimerase | dTDP-4-oxo-6-deoxy-D-glucose <=> dTDP-4-oxo-L-rhamnose | cytosol | 5.1.3.13 | rfbC [AWOD_RS00985] | -
rxn02003_c0: dTDP-6-deoxy-L-mannose:NADP+ 4-oxidoreductase | NADP + dTDP-rhamnose <=> NADPH + H+ + dTDP-4-oxo-L-rhamnose | cytosol | 1.1.1.133 | rfbD [AWOD_RS01000] | -
rxn00883_c0: 1D-myo-Inositol 3-phosphate phosphohydrolase | H2O + Inositol 3-phosphate => Phosphate + L-Inositol | cytosol | 3.1.3.25 | AWOD_RS03115 | -

Genes: rfbC, rfbB, rfbA, AWOD_RS03115, rfbD